One subsystem of Path2Models BMID000000140341, a genome-scale metabolic model of Yersinia pestis biovar Microtus str. 91001: 1 reaction and 3 genes.
The model assigns no subsystems; reactions are grouped by the KEGG pathway of their KEGG reaction, so a group may be only a fragment of its pathway. Arrows are two-way because the pipeline did not curate directions.

1. sedoheptulose-7-phosphate:D-glyceraldehyde-3-phosphate glycolaldehydetransferase, EC 2.2.1.-, 2.2.1.1
   sedoheptulose 7-phosphate(2-) + 1-deoxy-1-imino-D-erythrose 4-phosphate ⇌ 3-amino-3-deoxy-D-fructose 6-phosphate + D-ribose 5-phosphate  (intracellular)
   Genes: YP_0372 or YP_0373 or YP_3516

Genes: YP_0372, YP_0373, YP_3516

Subsystem: Biosynthesis of ansamycins